Reactions with no subsystem in Escherichia coli str. K-12 substr. MG1655
Subsystem of Model Exported from COBRA Toolbox (ckitti/igem18.edinburghog), a genome-scale metabolic model of Escherichia coli str. K-12 substr. MG1655. It holds 6 reactions.

- 2 Acetyl-CoA → Acetoacetyl-CoA + CoA in the cytoplasm. PhaA_ac, no gene assigned.
- Acetoacetyl-CoA + NADPH → (S)-3-Hydroxybutanoyl-CoA + NADP+ in the cytoplasm. PhaB_ac, no gene assigned.
- (S)-3-Hydroxybutanoyl-CoA → PHB in the cytoplasm. PhaC_ac, no gene assigned.
- Acetyl-CoA + Propanoyl-CoA → 3-ketovaleryl-CoA + CoA in the cytoplasm. PhaA_pr, no gene assigned.
- 3-ketovaleryl-CoA + NADPH → 3-hydroxyvaleryl-CoA + NADP+ in the cytoplasm. PhaB_pr, no gene assigned.
- 3-hydroxyvaleryl-CoA → PHV in the cytoplasm. PhaC_pr, no gene assigned.